A KEGG organism pathway
Organism: Acropora digitifera (stony coral) (Eukaryotes > Animals > other Eumetazoa > Cnidarians)
Projected from a reference pathway through KEGG orthologs, so not all of it need apply to this organism.

Reaction sequence 1
1) D-Fructose 6-phosphate => D-Glucosamine 6-phosphate. L-Glutamine + D-Fructose 6-phosphate <=> L-Glutamate + D-Glucosamine 6-phosphate (R00768, EC 2.6.1.16). Catalysed by glutamine---fructose-6-phosphate transaminase (isomerizing): 107342834.
2) D-Glucosamine 6-phosphate => N-Acetyl-D-glucosamine 6-phosphate. Acetyl-CoA + D-Glucosamine 6-phosphate <=> CoA + N-Acetyl-D-glucosamine 6-phosphate (R02058, EC 2.3.1.4). Catalysed by glucosamine-phosphate N-acetyltransferase: 107331176.
3) N-Acetyl-D-glucosamine 6-phosphate <=> N-Acetyl-alpha-D-glucosamine 1-phosphate (R08193, EC 5.4.2.3). Catalysed by phosphoacetylglucosamine mutase: 107334731.
4) N-Acetyl-alpha-D-glucosamine 1-phosphate => UDP-N-acetyl-alpha-D-glucosamine. UTP + N-Acetyl-alpha-D-glucosamine 1-phosphate <=> Diphosphate + UDP-N-acetyl-alpha-D-glucosamine (R00416, EC 2.7.7.23). Catalysed by UDP-N-acetylglucosamine/UDP-N-acetylgalactosamine diphosphorylase: 107349990.

Reaction sequence 2
1) alpha-D-Glucose => alpha-D-Glucose 6-phosphate. ATP + alpha-D-Glucose <=> ADP + alpha-D-Glucose 6-phosphate (R01786, EC 2.7.1.1). Catalysed by hexokinase: 107330418, 107334407.
2) alpha-D-Glucose 6-phosphate => D-Glucose 1-phosphate. D-Glucose 1-phosphate <=> alpha-D-Glucose 6-phosphate (R00959, EC 5.4.2.2). Catalysed by phosphoglucomutase: 107347751; phosphoglucomutase / phosphopentomutase: 107344366.
3) D-Glucose 1-phosphate => UDP-glucose. UTP + D-Glucose 1-phosphate <=> Diphosphate + UDP-glucose (R00289, EC 2.7.7.9). Catalysed by UTP--glucose-1-phosphate uridylyltransferase: 107352960, 107353312.

Reaction sequence 3
1) D-Mannose => D-Mannose 6-phosphate. ATP + D-Mannose <=> ADP + D-Mannose 6-phosphate (R01326, EC 2.7.1.1). Catalysed by hexokinase: 107330418, 107334407.
2) D-Mannose 6-phosphate <=> D-Mannose 1-phosphate (R01818, EC 5.4.2.8). Catalysed by phosphomannomutase: 107346897, 107346932.
3) D-Mannose 1-phosphate => GDP-mannose. GTP + D-Mannose 1-phosphate <=> Diphosphate + GDP-mannose (R00885, EC 2.7.7.13). Catalysed by mannose-1-phosphate guanylyltransferase: 107329074, 107351914.

Reaction sequence 4
1) alpha-D-Galactose => alpha-D-Galactose 1-phosphate. ATP + alpha-D-Galactose <=> ADP + alpha-D-Galactose 1-phosphate (R01092, EC 2.7.1.6). Catalysed by galactokinase: 107328489.
2) alpha-D-Galactose 1-phosphate => UDP-alpha-D-galactose. UDP-glucose + alpha-D-Galactose 1-phosphate <=> D-Glucose 1-phosphate + UDP-alpha-D-galactose (R00955, EC 2.7.7.12). Catalysed by UDPglucose--hexose-1-phosphate uridylyltransferase: 107344105.

Reaction sequence 5
1) GDP-mannose => GDP-4-dehydro-6-deoxy-D-mannose. GDP-mannose <=> GDP-4-dehydro-6-deoxy-D-mannose + H2O (R00888, EC 4.2.1.47). Catalysed by GDPmannose 4,6-dehydratase: 107355685.
2) GDP-4-dehydro-6-deoxy-D-mannose => GDP-L-fucose. GDP-L-fucose + NADP+ <=> GDP-4-dehydro-6-deoxy-D-mannose + NADPH + H+ (R05692, EC 1.1.1.271). Catalysed by GDP-L-fucose synthase: 107327501.

Reaction sequence 6
1) UDP-glucose <=> UDP-alpha-D-galactose (R00291, EC 5.1.3.2). Catalysed by UDP-glucose 4-epimerase: 107334460.
2) UDP-alpha-D-galactose <=> UDP-alpha-D-galactofuranose (R00505, EC 5.4.99.9). Catalysed by UDP-galactopyranose mutase: 107349433.

Reaction sequence 7
1) L-Fucose => L-Fucose 1-phosphate. ATP + L-Fucose <=> ADP + L-Fucose 1-phosphate (R03161, EC 2.7.1.52). Catalysed by fucokinase: 107342267.
2) L-Fucose 1-phosphate => GDP-L-fucose. GTP + L-Fucose 1-phosphate <=> Diphosphate + GDP-L-fucose (R01951, EC 2.7.7.30). Catalysed by fucose-1-phosphate guanylyltransferase: 107347660.

Reaction sequence 8 (genes listed for only part of it)
1) UDP-glucose => UDP-glucuronate. UDP-glucose + H2O + 2 NAD+ <=> UDP-glucuronate + 2 NADH + 2 H+ (R00286, EC 1.1.1.22). Catalysed by UDPglucose 6-dehydrogenase: 107328304.
2) UDP-glucuronate => UDP-D-xylose. UDP-glucuronate <=> UDP-D-xylose + CO2 (R01384, EC 4.1.1.35). Catalysed by UDP-glucuronate decarboxylase: 107330409, 107358390.
3) UDP-D-xylose <=> UDP-L-arabinose. Reaction R01473. No gene is listed for this step.

Further reactions
* D-Fructose 6-phosphate <=> D-Mannose 6-phosphate. D-Mannose 6-phosphate <=> D-Fructose 6-phosphate (R00772, EC 5.3.1.8). Catalysed by mannose-6-phosphate isomerase: 107331918.
* N-Acetyl-alpha-D-galactosamine 1-phosphate => UDP-N-acetyl-D-galactosamine. UTP + N-Acetyl-alpha-D-galactosamine 1-phosphate <=> Diphosphate + UDP-N-acetyl-D-galactosamine (R10183, EC 2.7.7.83). Catalysed by UDP-N-acetylglucosamine/UDP-N-acetylgalactosamine diphosphorylase: 107349990.
* myo-Inositol => D-Glucuronate. myo-Inositol + Oxygen <=> D-Glucuronate + H2O (R01184, EC 1.13.99.1). Catalysed by inositol oxygenase: 107334502.
* alpha-D-Glucose 6-phosphate <=> D-Fructose 6-phosphate (R13199, EC 5.3.1.9). Catalysed by glucose-6-phosphate isomerase: 107355739.
* D-Fructose => D-Fructose 6-phosphate. ATP + D-Fructose <=> ADP + D-Fructose 6-phosphate (R00760, EC 2.7.1.1, 2.7.1.4). Catalysed by hexokinase: 107330418, 107334407; fructokinase: 107350139.
* D-Glucosamine => D-Glucosamine 6-phosphate. ATP + D-Glucosamine <=> ADP + D-Glucosamine 6-phosphate (R01961, EC 2.7.1.1). Catalysed by hexokinase: 107330418, 107334407.
* N-Acetyl-D-galactosamine => N-Acetyl-alpha-D-galactosamine 1-phosphate. N-Acetyl-D-galactosamine + ATP <=> N-Acetyl-alpha-D-galactosamine 1-phosphate + ADP (R08967, EC 2.7.1.157). Catalysed by N-acetylgalactosamine kinase: 107331877.

The pathway described above: Biosynthesis of nucleotide sugars - Acropora digitifera (stony coral)
KEGG pathway adf01250
Class: Pathway map

Modules complete in this genome
* UDP-Glc biosynthesis, Glc => UDP-Glc (M00549)
* UDP-Gal biosynthesis, Gal => UDP-Gal (M00554)
* UDP-GlcNAc biosynthesis, eukaryotes, Fru-6P => UDP-GlcNAc (M00892)
* GDP-L-Fuc biosynthesis, GDP-Man => GDP-L-Fuc (M01016)
* UDP-Galf biosynthesis, UDP-Glc => UDP-Galf (M01004)
* GDP-Man biosynthesis, Man => GDP-Man (M01015)
* GDP-L-Fuc biosynthesis, L-Fuc => GDP-L-Fuc (M01001)
* GDP-Man biosynthesis, Fru-6P => GDP-Man (M01000)
